One subsystem of KBase model GCF_000525655.1, a genome-scale metabolic model of Corynebacterium falsenii DSM 44353: 5 reactions and 6 genes.
The model file names no subsystems; reactions are grouped by the subsystem or pathway that their identifiers have in BiGG, VMH, KEGG or MetaCyc, so a group may be only a fragment of its pathway.

reaction | equation | compartment | EC | gene rule | PMID
ATP:D-tagatose-6-phosphate 1-phosphotransferase | ATP + D-Tagatose 6-phosphate <=> ADP + H+ + D-Tagatose 1,6-biphosphate | cytosol | 2.7.1.11, 2.7.1.144, 2.7.1.56 | BI88_RS06975 | -
UDPglucose 4-epimerase | UDP-glucose <=> UDP-galactose | cytosol | 5.1.3.2 | BI88_RS05970 and BI88_RS10670 | -
UDP-D-galactopyranose furanomutase | UDP-galactose <=> UDP-D-galacto-1,4-furanose | cytosol | 5.4.99.9 | BI88_RS00790 | -
UTP:alpha-D-galactose-1-phosphate uridylyltransferase | UTP + D-Galactose 1-phosphate <=> PPi + UDP-galactose | cytosol | 2.7.7.10 | BI88_RS01725 | -
ATP:D-galactose 1-phosphotransferase | ATP + Galactose <=> ADP + H+ + D-Galactose 1-phosphate | cytosol | 2.7.1.6 | BI88_RS01730 | -

Genes: BI88_RS06975, BI88_RS05970, BI88_RS10670, BI88_RS00790, BI88_RS01725, BI88_RS01730

Subsystem: Galactose metabolism